PWY-8142 in an organism or community that the file does not name
Subsystem of L_lactis_3A (DriesClose/Validation-PaRMMoSaHN), a genome-scale metabolic model of an organism or community that the file does not name. It holds 5 reactions.

1. D-Glucono-1,5-lactone lactonohydrolase, EC 3.1.1.17
   H2O + Gluconolactone → H+ + GLCN  (cytosol)

2. L-Arabinono-1,5-lactone lactonohydrolase, EC 3.1.1.17
   H2O + L-Arabinono-1,5-lactone → H+ + L-Arabinonate  (cytosol)

3. L-Gulono-1,4-lactone lactonohydrolase, EC 3.1.1.17
   H2O + L-Gulonolactone ⇌ H+ + Gulonate  (cytosol)

4. epsilon-Caprolactone lactonohydrolase, EC 3.1.1.17
   H2O + 2-Oxepanone → H+ + 6-Hydroxyhexanoate  (cytosol)

5. L-Dehydroascorbate lactonohydrolase, EC 3.1.1.17
   H2O + Dehydroascorbate → 2,3-Dioxo-L-gulonate  (cytosol)